# Cardiolipin Biosynthesis CL(a-13:0/14:0/15:0/i-17:0) (SMP0230555)

Organism: Homo sapiens
Category: Metabolite Pathway / Metabolic

## Summary
Cardiolipin (CL) is an important component of the inner mitochondrial membrane where it constitutes about 20% of the total lipid composition. It is essential for the optimal function of numerous enzymes that are involved in mitochondrial energy metabolism (Wikipedia). Cardiolipin biosynthesis occurs mainly in the mitochondria, but there also exists an alternative synthesis route for CDP-diacylglycerol that takes place in the endoplasmic reticulum. This second route may supplement this pathway. All membrane-localized enzymes are coloured dark green in the image. First, dihydroxyacetone phosphate (or glycerone phosphate) from glycolysis is used by the cytosolic enzyme glycerol-3-phosphate dehydrogenase [NAD(+)] to synthesize sn-glycerol 3-phosphate. Second, the mitochondrial outer membrane enzyme glycerol-3-phosphate acyltransferase esterifies an acyl-group to the sn-1 position of sn-glycerol 3-phosphate to form 1-acyl-sn-glycerol 3-phosphate (lysophosphatidic acid or LPA). Third, the enzyme 1-acyl-sn-glycerol-3-phosphate acyltransferase converts LPA into phosphatidic acid (PA or 1,2-diacyl-sn-glycerol 3-phosphate) by esterifying an acyl-group to the sn-2 position of the glycerol backbone. PA is then transferred to the inner mitochondrial membrane to continue cardiolipin synthesis. Fourth, magnesium-dependent phosphatidate cytidylyltransferase catalyzes the conversion of PA into CDP-diacylglycerol. Fifth, CDP-diacylglycerol--glycerol-3-phosphate 3-phosphatidyltransferase synthesizes phosphatidylglycerophosphate (PGP). Sixth, phosphatidylglycerophosphatase and protein-tyrosine phosphatase dephosphorylates PGP to form phosphatidylglycerol (PG). Last, cardiolipin synthase catalyzes the synthesis of cardiolipin by transferring a phosphatidyl group from a second CDP-diacylglycerol to PG. It requires a divalent metal cation cofactor.

## Reactions among these elements
1. Dihydroxyacetone phosphate + NADH => Glycerol 3-phosphate + NAD; enzyme: Glycerol-3-phosphate dehydrogenase [NAD(+)], cytoplasmic (GPD1)
2. Anteisotridecanoyl-CoA + Glycerol 3-phosphate => Coenzyme A + LysoPA(a-13:0/0:0); enzyme: Glycerol-3-phosphate acyltransferase (GPAM)

## Proteins
Glycerol-3-phosphate dehydrogenase [NAD(+)], cytoplasmic (GPD1, P21695); 1-Acyl-sn-glycerol-3-phosphate acyltransferase epsilon (AGPAT5, Q9NUQ2); Phosphatidate cytidylyltransferase 2 (CDS2, O95674); CDP-diacylglycerol--glycerol-3-phosphate 3-phosphatidyltransferase, mitochondrial (PGS1, Q32NB8); Phosphatidylglycerophosphatase and protein-tyrosine phosphatase 1 (PTPMT1, Q8WUK0); Cardiolipin synthase (CRLS1, Q9UJA2); Glycerol-3-phosphate acyltransferase

## Genes in the diagram
GPAM

## Metabolites
Anteisotridecanoyl-CoA; Coenzyme A; Cytidine monophosphate; Cytidine triphosphate; Dihydroxyacetone phosphate; Glycerol 3-phosphate; Hydrogen Ion; LysoPA(a-13:0/0:0); NAD; NADH; PG(16:0/16:0); Phosphate; Pyrophosphate; Tetradecanoyl-CoA ; Water

## References
PMID 16678169, PMID 21173190, PMID 22409430, PMID 16460752, PMID 24549054, PMID 7772607, PMID 14702039, PMID 17974005